Selenocompound metabolism in Cutibacterium namnetense
Subsystem of 1574624.5 (emmamglass/ProbioticsAndWomensHealth), a genome-scale metabolic model of Cutibacterium namnetense. It holds 5 reactions and 14 genes.
The model file names no subsystems; reactions are grouped by the subsystem or pathway that their identifiers have in BiGG, VMH, KEGG or MetaCyc, so a group may be only a fragment of its pathway.
Gene identifiers with a prefix, such as mjl:Mjls_5689, appear to be sequence matches in KEGG and can belong to other species.

reaction | equation | compartment | EC | gene rule | PMID
rxn32752_c: Hydrogen selenide:NADP+ oxidoreductase | Selenite + 3 NADPH + 4 H+ <-> Selenide + 3 H2O + 3 NADP | cytosol | 1.8.1.-, 1.8.1.9 | mjl:Mjls_5689 or sync:CB0101_05815 or goq:ACH46_10195 or tac:Ta0984 or pac:PPA2309 or tfa:BW733_11380 or git:C6V83_10585 | -
rxn27531_c: Selenide,Water Dikinase | H2O + ATP + Selenide <-> Selenophosphate + Phosphate + AMP + H+ | cytosol | 2.7.9.3 | mbs:MRBBS_2005 | -
rxn16213_c: methaneselenol:NADP+ oxidoreductase | Methylselenic acid + 2 NADPH + 3 H+ <-> Methaneselenol + 2 H2O + 2 NADP | cytosol | 1.8.1.9 | mjl:Mjls_5689 or sync:CB0101_05815 or goq:ACH46_10195 or tac:Ta0984 or pac:PPA2309 or tfa:BW733_11380 or git:C6V83_10585 | -
rxn23129_c: ATP:selenate adenylyltransferase | Selenate + ATP <-> PPi + Adenylylselenate | cytosol | 2.7.7.4 | brk:CWS35_01960 or rop:ROP_09870 or nio:NITINOP_1277 or dvn:HQ394_03370 or aol:S58_11700 | -
rxn16206_c: 5-methyltetrahydropteroyltri-L-glutamate:L-selenohomocysteine Se-methyltransferase | 5-Methyltetrahydropteroyltri-L-glutamate + Selenohomocysteine <-> Tetrahydropteroyltri-L-glutamate + Selenomethionine | cytosol | 2.1.1.13, 2.1.1.14 | daa:AKL17_2636 | -

Genes: mjl:Mjls_5689, sync:CB0101_05815, goq:ACH46_10195, tac:Ta0984, pac:PPA2309, tfa:BW733_11380, git:C6V83_10585, brk:CWS35_01960, rop:ROP_09870, nio:NITINOP_1277, dvn:HQ394_03370, aol:S58_11700, mbs:MRBBS_2005, daa:AKL17_2636